Reactions with no subsystem in Butyribacter intestini (part 2 of 2)
Subsystem of 1703332.0 (lanl/friendlyNets), a genome-scale metabolic model of Butyribacter intestini. It holds 254 reactions and 199 genes.

126. Lactose galactohydrolase, EC 3.2.1.108, 3.2.1.23
   LACT + H2O <=> D-Glucose + Galactose  (cytosol)
   Genes: WP_055940560.1 or WP_118499120.1 or WP_270393724.1 or WP_055940847.1 or WP_118498361.1 or WP_055940982.1

127. Amylomaltase (maltohexaose), EC 2.4.1.25
   Maltose + Maltohexaose <=> Maltoheptaose + D-Glucose  (cytosol)
   Genes: WP_055944784.1

128. Methyltransferase, EC 2.1.1.-
   S-Adenosyl-L-methionine + Tetrahydropteroyltri-L-glutamate => S-Adenosyl-homocysteine + 5-Methyltetrahydropteroyltri-L-glutamate + H+  (cytosol)
   Genes: WP_270466858.1

129. O3-acetyl-L-serine:thiosulfate 2-amino-2-carboxyethyltransferase (reducing, L-cysteine-forming), EC 2.5.1.47, 2.5.1.49
   H2S2O3 + O-Acetyl-L-serine + trdrd => Acetate + Sulfite + H+ + L-Cysteine + trdox  (cytosol)
   Genes: WP_055943764.1

130. TECA4S
   30 UDP-N-acetyl-D-galactosamine + H2O + 30 UDP-glucose <=> tcam + 30 UDP + 30 H+ + 30 UMP  (cytosol)
   Genes: WP_270393462.1

131. 7-methyl-3-hydroxy-octanoyl-ACP hydro-lyase, EC 4.2.1.0
   7-methyl-3-hydroxy-octanoyl-ACP <=> 7-methyl-trans-oct-2-enoyl-ACP + H2O  (cytosol)
   Genes: WP_022015166.1

132. NAD kinase (dTTP), EC 2.7.1.23
   TTP + NAD => dTDP + NADP + H+  (cytosol)
   Genes: WP_055941159.1

133. methionyl aminopeptidase
   gly-pro-L + H2O => Glycine + L-Proline  (cytosol)
   Genes: WP_270467276.1

134. FACOAL150(anteiso), EC 6.2.1.3
   fa4 + ATP + CoA => fa4coa + PPi + AMP  (cytosol)
   Genes: WP_270467253.1 or WP_270393940.1

135. anteisopentadecanoyl-1-acylglycerol-3-phosphate O-acyltransferase, EC 2.3.1.51
   1-anteisopentadecanoyl-sn-glycerol 3-phosphate + fa4coa => CoA + H+ + 1,2-dianteisopentadecanoyl-sn-glycerol 3-phosphate  (cytosol)
   Genes: WP_022014792.1

136. anteisopentadecanoyl-phosphatidate cytidylyltransferase, EC 2.7.7.41
   1,2-dianteisopentadecanoyl-sn-glycerol 3-phosphate + CTP => PPi + H+ + CDP-1,2-dianteisopentadecanoylglycerol  (cytosol)
   Genes: WP_022013435.1

137. anteisopentadecanoyl-CDPdiacylglycerol-serine O-phosphatidyltransferase, EC 2.7.8.8
   CDP-1,2-dianteisopentadecanoylglycerol + L-Serine => Dianteisopentadecanoylphosphatidylserine + CMP + 2 H+  (cytosol)
   Genes: WP_055945970.1

138. anteisopentadecanoyl-phosphatidylserine decarboxylase, EC 4.1.1.65
   2 H+ + Dianteisopentadecanoylphosphatidylserine => Dianteisopentadecanoylphosphatidylethanolamine + CO2  (cytosol)
   Genes: WP_055945973.1

139. lactate oxidation, EC 1.1.2.3
   L-Lactate + Ubiquinone-8 => Ubiquinol-8 + Pyruvate  (cytosol)
   Genes: WP_022015246.1

140. UTP:pyruvate 2-O-phosphotransferase, EC 2.7.1.40
   UTP + Pyruvate => UDP + Phosphoenolpyruvate + H+  (cytosol)
   Genes: WP_022014845.1

141. pyruvate ferredoxin oxidoreductase, EC 1.2.7.1
   Reducedferredoxin + CO2 + Acetyl-CoA + H+ <=> Oxidizedferredoxin + CoA + Pyruvate  (cytosol)
   Genes: WP_055944819.1 or WP_270467196.1 or WP_055944822.1 or WP_055941590.1 or WP_022015520.1

142. CTP:pyruvate 2-O-phosphotransferase, EC 2.7.1.40
   Pyruvate + CTP => Phosphoenolpyruvate + H+ + CDP  (cytosol)
   Genes: WP_022014845.1

143. pyruvate carboxylase
   H2O + ATP + CO2 + Pyruvate => ADP + Phosphate + Oxaloacetate + 2 H+  (cytosol)

144. stearoyl-1-acylglycerol-3-phosphate O-acyltransferase, EC 2.3.1.51
   strcoa + 1-octadecanoyl-sn-glycerol 3-phosphate + H+ => 1,2-dioctadecanoyl-sn-glycerol 3-phosphate + CoA  (cytosol)
   Genes: WP_022014792.1

145. CDP-diacylglycerol synthetase (n-C18:0), EC 2.7.7.41
   CTP + 1,2-dioctadecanoyl-sn-glycerol 3-phosphate => CDP-1,2-dioctadecanoylglycerol + PPi + H+  (cytosol)
   Genes: WP_022013435.1

146. Phosphatidylserine syntase (n-C18:0), EC 2.7.8.8
   L-Serine + CDP-1,2-dioctadecanoylglycerol => CMP + 2 H+ + phosphatidylserine dioctadecanoyl  (cytosol)
   Genes: WP_055945970.1

147. Phosphatidylserine decarboxylase (n-C18:0), EC 4.1.1.65
   phosphatidylserine dioctadecanoyl + 2 H+ => phosphatidylethanolamine dioctadecanoyl + CO2  (cytosol)
   Genes: WP_055945973.1

148. isoheptadecanoyl-lipoteichoic acid synthesis (n=24), linked, unsubstituted, EC 2.7.8.12
   Diglucosyl-1,2 diisoheptadecanoylglycerol + 24 CDPglycerol <=> Isoheptadecanoyllipoteichoic acid (n=24), linked, unsubstituted + 24 CMP + 24 H+  (cytosol)
   Genes: WP_055943930.1 or WP_270466946.1

149. Undecaprenyl-diphospho-N-acetylmuramoyl-(N-acetylglucosamine)-, EC 6.3.1.2
   Undecaprenyl-diphospho-N-acetylmuramoyl-(N-acetylglucosamine)-L-alanyl-D-glutamyl-L-lysyl-D-alanyl-D-alanine + ATP + NH3 => Undecaprenyl-diphospho-N-acetylmuramoyl-(N-acetylglucosamine)-L-alanyl-D-glutaminyl-L-lysyl-D-alanyl-D-alanine + ADP + Phosphate + H+  (cytosol)
   Genes: WP_055942644.1

150. guanylate kinase (GMP:dATP)
   H+ + dATP + GMP <=> GDP + dADP  (cytosol)
   Genes: WP_055942260.1

151. 6-methyl-3-hydroxy-octanoyl-ACP hydro-lyase, EC 4.2.1.0
   6-methyl-3-hydroxy-octanoyl-ACP <=> 6-methyl-trans-oct-2-enoyl-ACP + H2O  (cytosol)
   Genes: WP_022015166.1

152. RNA transcription
   => RNA transcription  (cytosol)
   Genes: (WP_055945418.1 or WP_055945420.1) and WP_055946637.1 and WP_055943351.1 and WP_082440701.1 and WP_055944238.1 and WP_022013712.1 and (WP_055945418.1 or WP_055945420.1) and WP_022013959.1

153. murein D,D-carboxypeptidase (murein5p4p) (periplasm), EC 3.4.16.4
   two linked disacharide pentapeptide and tetrapeptide murein units (uncrosslinked, middle of chain) + H2O <=> D-Alanine + two linked disacharide tetrapeptide murein units (uncrosslinked, middle of chain)  (cytosol)
   Genes: WP_022014522.1 or WP_055942343.1 or WP_022013452.1 or WP_270467174.1 or WP_182431414.1

154. murein D,D-carboxypeptidase (murein5px4p) (periplasm), EC 3.4.16.4
   two disacharide linked murein units, pentapeptide crosslinked tetrapeptide (A2pm->D-ala) (middle of chain) + H2O <=> D-Alanine + two disacharide linked murein units, tetrapeptide corsslinked tetrapeptide (A2pm->D-ala) (middle of chain)  (cytosol)
   Genes: WP_022014522.1 or WP_055942343.1 or WP_022013452.1 or WP_270467174.1 or WP_182431414.1

155. D-alanine-poly(phosphoribitol) ligase, EC 6.1.1.13
   45 ATP + 45 D-Alanine + Prenol-45n teichoic acid => 45 PPi + 45 AMP + 90 H+ + Prenol-45n teichoic acid-alanine substituted  (cytosol)

156. stearoyl-lipoteichoic acid synthesis (n=24), unlinked, D-alanine substituted
   24 ATP + 24 D-Alanine + Stearoyllipoteichoic acid (n=24), linked, unsubstituted => 24 PPi + 24 AMP + 48 H+ + Stearoyllipoteichoic acid (n=24), linked, D-alanine substituted  (cytosol)

157. murein D,D-endopeptidase (murein4px4p) (periplasm)
   two disacharide linked murein units, tetrapeptide corsslinked tetrapeptide (A2pm->D-ala) (middle of chain) + H2O <=> two linked disacharide tetrapeptide murein units (uncrosslinked, middle of chain)  (cytosol)
   Genes: WP_022014522.1 or WP_055942343.1 or WP_022013452.1 or WP_270467174.1 or WP_182431414.1

158. 3-hydroxyacyl-[acyl-carrier-protein] dehydratase (n-C18:1), EC 4.2.1.61
   (R)-3-hydroxy-cis-vacc-11-enoyl-[acyl-carrier protein] <=> trans-3-cis-11-vacceoyl-[acyl-carrier protein] + H2O  (cytosol)
   Genes: WP_022015166.1

159. aldehyde dehydrogenase (aminoacetaldehyde, NAD)
   Aminoacetaldehyde + H2O + NAD => NADH + Glycine + 2 H+  (cytosol)
   Genes: WP_055940505.1

160. aminopeptidase, EC 3.4.13.18
   Ala-Leu + H2O => L-Alanine + L-Leucine  (cytosol)
   Genes: WP_270467276.1

161. isotetradecanoyl-lipoteichoic acid synthesis (n=24), linked, unsubstituted, EC 2.7.8.12
   Diglucosyl-1,2 diisotetradecanoylglycerol + 24 CDPglycerol <=> Isotetradecanoyllipoteichoic acid (n=24), linked, unsubstituted + 24 CMP + 24 H+  (cytosol)
   Genes: WP_055943930.1 or WP_270466946.1

162. FACOAL170(anteiso), EC 6.2.1.3
   fa12 + ATP + CoA => fa12coa + PPi + AMP  (cytosol)
   Genes: WP_270467253.1 or WP_270393940.1

163. anteisoheptadecanoyl-1-acylglycerol-3-phosphate O-acyltransferase, EC 2.3.1.51
   1-anteisoheptadecanoyl-sn-glycerol 3-phosphate + fa12coa => 1,2-dianteisoheptadecanoyl-sn-glycerol 3-phosphate + CoA + H+  (cytosol)
   Genes: WP_022014792.1

164. anteisoheptadecanoyl-phosphatidate cytidylyltransferase, EC 2.7.7.41
   CTP + 1,2-dianteisoheptadecanoyl-sn-glycerol 3-phosphate => PPi + H+ + CDP-1,2-dianteisoheptadecanoylglycerol  (cytosol)
   Genes: WP_022013435.1

165. anteisoheptadecanoyl-CDPdiacylglycerol-serine O-phosphatidyltransferase, EC 2.7.8.8
   CDP-1,2-dianteisoheptadecanoylglycerol + L-Serine => Dianteisoheptadecanoylphosphatidylserine + CMP + 2 H+  (cytosol)
   Genes: WP_055945970.1

166. anteisoheptadecanoyl-phosphatidylserine decarboxylase, EC 4.1.1.65
   2 H+ + Dianteisoheptadecanoylphosphatidylserine => Dianteisoheptadecanoylphosphatidylethanolamine + CO2  (cytosol)
   Genes: WP_055945973.1

167. Protein biosynthesis
   => Protein biosynthesis  (cytosol)
   Genes: WP_055940782.1 or WP_022013753.1 or (WP_055943580.1 and (WP_118401277.1 or WP_270466693.1) and WP_055945456.1 and WP_022013740.1 and WP_022014720.1 and WP_022014117.1 and WP_022014861.1 and WP_022015279.1 and WP_022014876.1 and WP_022014874.1 and WP_022015058.1 and WP_022013401.1 and WP_022014871.1 and WP_022014891.1 and WP_055940763.1 and WP_022013716.1 and WP_022015335.1 and (WP_055943909.1 or WP_022013203.1) and WP_022014865.1 and WP_022015076.1 and WP_022014892.1 and WP_022014862.1 and WP_022014857.1 and WP_118498620.1 and WP_022015334.1 and WP_055945175.1 and WP_055944282.1 and WP_055946129.1 and WP_055943951.1 and WP_022014868.1 and WP_055942606.1 and WP_022015501.1 and WP_022013608.1 and WP_270393660.1 and WP_022014860.1 and WP_270466608.1 and WP_022014870.1 and WP_270393791.1 and WP_022014878.1 and WP_055942130.1 and WP_022014859.1 and WP_055943903.1 and WP_270393414.1 and WP_055942276.1 and WP_022014864.1 and WP_118499763.1 and WP_118498593.1 and WP_082440773.1 and WP_022013948.1 and WP_022013752.1 and WP_022224482.1 and WP_022014872.1 and WP_022013742.1 and WP_082440772.1 and WP_022015426.1 and WP_055943592.1 and WP_022014990.1 and WP_022014875.1 and WP_055945153.1 and WP_022013713.1 and WP_055943850.1 and WP_022014073.1 and WP_022015606.1 and WP_022015427.1 and WP_022014943.1 and WP_022013715.1 and WP_022014863.1 and WP_022013093.1 and WP_022014866.1 and WP_022015281.1 and WP_022014869.1) or WP_022014116.1 or WP_055942800.1

168. fumarate reductase, EC 1.3.99.1
   2-Demethylmenaquinol 8 + Fumarate <=> 2-Demethylmenaquinone 8 + Succinate  (cytosol)
   Genes: WP_055944042.1

169. fumarate reductase, EC 1.3.99.1
   Menaquinol 8 + Fumarate <=> Menaquinone 8 + Succinate  (cytosol)
   Genes: WP_055944042.1

170. L-Lactate dehydrogenase (menaquinone), EC 1.1.2.3
   L-Lactate + Menaquinone 8 => Pyruvate + Menaquinol 8  (cytosol)
   Genes: WP_022015246.1

171. S-adenosylmethione:2-demethylmenaquinone methyltransferase
   S-Adenosyl-L-methionine + 2-Demethylmenaquinone 8 => S-Adenosyl-homocysteine + H+ + Menaquinone 8  (cytosol)

172. polyphosphate kinase, EC 2.7.4.1
   ATP + Phosphate <=> ADP + PPi  (cytosol)
   Genes: WP_055942882.1

173. dTDP-6-deoxy-L-mannose:NADP+ 4-oxidoreductase, EC 1.1.1.133
   GDP-L-rhamnose + NADP <=> GDP-4-oxo-L-rhamnose + NADPH + H+  (cytosol)
   Genes: WP_055942186.1

174. aldehyde dehydrogenase (glyoxylate, NAD)
   Glyoxalate + H2O + NAD <=> Oxalate + NADH + 2 H+  (cytosol)
   Genes: WP_055940505.1

175. N-Acetyl-D-glucosamine(anhydrous)N-Acetylmuramyl-tripeptide amidase
   N-Acetyl-D-glucosamine(anhydrous)N-Acetylmuramyl-tripeptide + H2O <=> L-alanine-D-glutamate-meso-2,6-diaminoheptanedioate + N-Acetyl-D-glucosamine(anhydrous)N-Acetylmuramic acid  (cytosol)
   Genes: WP_270467051.1 or WP_055941928.1 or WP_055942254.1 or WP_082440643.1 or WP_055944987.1 or WP_055940985.1 or WP_270466812.1 or WP_270466943.1

176. anhydrous-N-Acetylmuramyl-tripeptide amidase
   1,6-anhydrous-N-Acetylmuramyl-tripeptide + H2O <=> 1,6-anhydrous-N-Acetylmuramate + L-alanine-D-glutamate-meso-2,6-diaminoheptanedioate  (cytosol)
   Genes: WP_270467051.1 or WP_055941928.1 or WP_055942254.1 or WP_082440643.1 or WP_055944987.1 or WP_055940985.1 or WP_270466812.1 or WP_270466943.1

177. anhydrous-N-Acetylmuramyl-tetrapeptide amidase
   1,6-anhydrous-N-Acetylmuramyl-tetrapeptide + H2O <=> L-alanine-D-glutamate-meso-2,6-diaminoheptanedioate-D-alanine + 1,6-anhydrous-N-Acetylmuramate  (cytosol)
   Genes: WP_270467051.1 or WP_055941928.1 or WP_055942254.1 or WP_082440643.1 or WP_055944987.1 or WP_055940985.1 or WP_270466812.1 or WP_270466943.1

178. N-Acetyl-D-glucosamine(anhydrous)N-Acetylmuramyl-tetrapeptide amidase
   N-Acetyl-D-glucosamine(anhydrous)N-Acetylmuramyl-tetrapeptide + H2O <=> L-alanine-D-glutamate-meso-2,6-diaminoheptanedioate-D-alanine + N-Acetyl-D-glucosamine(anhydrous)N-Acetylmuramic acid  (cytosol)
   Genes: WP_270467051.1 or WP_055941928.1 or WP_055942254.1 or WP_082440643.1 or WP_055944987.1 or WP_055940985.1 or WP_270466812.1 or WP_270466943.1

179. Lysophospholipase L2 (2-acylglycerophosphoglycerol, n-C14:1), EC 3.1.1.5
   2-Acyl-sn-glycero-3-phosphoglycerol tetradec-7-enoyl + H2O => H+ + Glycerophosphoglycerol + tetradecenoate  (cytosol)
   Genes: WP_055946715.1

180. Fructoselysine Kinase
   ATP + fructoselysine => fructoselysine Phosphate + ADP  (cytosol)
   Genes: WP_055942313.1

181. 1-Deoxy-D-xylulose kinase, EC 2.7.1.-
   1-Deoxy-D-xylulose + ATP => ADP + H+ + 1-deoxy-D-xylulose5-phosphate  (cytosol)
   Genes: WP_172794132.1

182. 3-Phospho-D-glyceroyl phosphate phosphohydrolase, EC 3.6.1.7
   H2O + 1,3-Bisphospho-D-glycerate => Phosphate + H+ + 3-Phosphoglycerate  (cytosol)
   Genes: WP_055941362.1

183. ATP:D-fructose 6-phosphotransferase, EC 2.7.1.1, 2.7.1.4
   D-Fructose + ATP => ADP + H+ + D-fructose-6-phosphate  (cytosol)
   Genes: WP_055945002.1

184. D-glucose-6-phosphate aldose-ketose-isomerase, EC 5.3.1.9
   D-glucose-6-phosphate <=> D-fructose-6-phosphate  (cytosol)
   Genes: WP_022013610.1

185. 1-octadec-7-enoyl-sn-glycerol 3-phosphate O-acyltransferase (n-C18:1), EC 2.3.1.51
   Octadecenoyl-ACP + H+ + 1-octadec-11-enoyl-sn-glycerol 3-phosphate => 1,2-dioctadec-11-enoyl-sn-glycerol 3-phosphate + ACP  (cytosol)
   Genes: WP_022014792.1 or WP_055945519.1

186. CDP-diacylglycerol synthetase (n-C18:1), EC 2.7.7.41
   CTP + 1,2-dioctadec-11-enoyl-sn-glycerol 3-phosphate => PPi + H+ + CDP-1,2-dioctadec-11-enoylglycerol  (cytosol)
   Genes: WP_022013435.1

187. Phosphatidylserine syntase (n-C18:1), EC 2.7.8.8
   L-Serine + CDP-1,2-dioctadec-11-enoylglycerol => phosphatidylserine dioctadec-11-enoyl + CMP + 2 H+  (cytosol)
   Genes: WP_055945970.1

188. Phosphatidylserine decarboxylase (n-C18:1), EC 4.1.1.65
   2 H+ + phosphatidylserine dioctadec-11-enoyl => phosphatidylethanolamine dioctadec-11-enoyl + CO2  (cytosol)
   Genes: WP_055945973.1

189. 13-methyl-3-hydroxy-tetra-decanoyl-ACP hydro-lyase, EC 4.2.1.0
   13-methyl-3-hydroxy-tetra-decanoyl-ACP <=> 13-methyl-trans-tetra-dec-2-enoyl-ACP + H2O  (cytosol)
   Genes: WP_022015166.1

190. 3-hydroxyacyl-[acyl-carrier-protein] dehydratase (n-C18:0), EC 4.2.1.61
   R-3-Hydroxyoctadecanoyl-acyl-carrierprotein- <=> trans-octadec-2-enoyl-[acyl-carrier protein] + H2O  (cytosol)
   Genes: WP_022015166.1

191. 3-Oxooctodecanoyl-ACP:malonyl-[acyl-carrier-protein] C-acyltransferase (decarboxylating), EC 2.3.1.0
   hexadecanoyl-acp + Malonyl-acyl-carrierprotein- => CO2 + ACP + 3-Oxooctodecanoyl-ACP  (cytosol)
   Genes: WP_055945775.1

192. 3-Hydroxyoctodecanoyl-ACP:NADP+ oxidoreductase, EC 1.1.1.0
   3-Oxooctodecanoyl-ACP + NADPH + H+ <=> 3-Hydroxyoctodecanoyl-ACP + NADP  (cytosol)
   Genes: WP_055945774.1

193. trans-Octodec-2-enoyl-ACP hydro-lyase, EC 4.2.1.0
   3-Hydroxyoctodecanoyl-ACP <=> trans-Octodec-2-enoyl-ACP + H2O  (cytosol)
   Genes: WP_022015166.1

194. anteisopentadecanoyl-lipoteichoic acid synthesis (n=24), linked, unsubstituted, EC 2.7.8.12
   Diglucosyl-1,2 dianteisopentadecanoylglycerol + 24 CDPglycerol <=> Anteisopentadecanoyllipoteichoic acid (n=24), linked, unsubstituted + 24 CMP + 24 H+  (cytosol)
   Genes: WP_055943930.1 or WP_270466946.1

195. 9-methyl-3-hydroxy-decanoyl-ACP hydro-lyase, EC 4.2.1.0
   9-methyl-3-hydroxy-decanoyl-ACP <=> 9-methyl-trans-dec-2-enoyl-ACP + H2O  (cytosol)
   Genes: WP_022015166.1

196. anteisoheptadecanoyl-lipoteichoic acid synthesis (n=24), linked, unsubstituted, EC 2.7.8.12
   Diglucosyl-1,2 dianteisoheptadecanoylglycerol + 24 CDPglycerol <=> Anteisoheptadecanoyllipoteichoic acid (n=24), linked, unsubstituted + 24 CMP + 24 H+  (cytosol)
   Genes: WP_055943930.1 or WP_270466946.1

197. Lysophospholipase L2 (2-acylglycerophosphoethanolamine, n-C14:1), EC 3.1.1.5
   2-Acyl-sn-glycero-3-phosphoethanolamine tetradec-7-enoyl + H2O => H+ + Glycerophosphoethanolamine + tetradecenoate  (cytosol)
   Genes: WP_055946715.1

198. FACOAL140(ISO), EC 6.2.1.3
   fa1 + ATP + CoA => PPi + AMP + fa1coa  (cytosol)
   Genes: WP_270467253.1 or WP_270393940.1

199. isotetradecanoyl-1-acylglycerol-3-phosphate O-acyltransferase, EC 2.3.1.51
   fa1coa + 1-isotetradecanoyl-sn-glycerol 3-phosphate => CoA + H+ + 1,2-diisotetradecanoyl-sn-glycerol 3-phosphate  (cytosol)
   Genes: WP_022014792.1

200. isotetradecanoyl-phosphatidate cytidylyltransferase, EC 2.7.7.41
   1,2-diisotetradecanoyl-sn-glycerol 3-phosphate + CTP => PPi + H+ + CDP-1,2-diisotetradecanoylglycerol  (cytosol)
   Genes: WP_022013435.1

201. isotetradecanoyl-CDPdiacylglycerol-serine O-phosphatidyltransferase, EC 2.7.8.8
   CDP-1,2-diisotetradecanoylglycerol + L-Serine => Diisotetradecanoylphosphatidylserine + CMP + 2 H+  (cytosol)
   Genes: WP_055945970.1

202. isotetradecanoyl-phosphatidylserine decarboxylase, EC 4.1.1.65
   2 H+ + Diisotetradecanoylphosphatidylserine => Diisotetradecanoylphosphatidylethanolamine + CO2  (cytosol)
   Genes: WP_055945973.1

203. 1-octadecanoyl-sn-glycerol 3-phosphate O-acyltransferase (n-C18:0), EC 2.3.1.51
   Octadecanoyl-ACP + 2 H+ + 1-octadecanoyl-sn-glycerol 3-phosphate => ACP + 1,2-dioctadecanoyl-sn-glycerol 3-phosphate  (cytosol)
   Genes: WP_022014792.1

204. PPTT, EC 2.5.1.-, 2.5.1.33
   Isopentenyldiphosphate + pendp => PPi + H+ + all-trans-Hexaprenyl diphosphate  (cytosol)
   Genes: WP_055942361.1

205. trans-hexaprenyltranstransferase, EC 2.5.1.-, 2.5.1.30
   Isopentenyldiphosphate + all-trans-Hexaprenyl diphosphate => all-trans-Heptaprenyl diphosphate + PPi + H+  (cytosol)
   Genes: WP_055942361.1

206. rxn12008, EC 2.5.1.-
   Isopentenyldiphosphate + all-trans-Heptaprenyl diphosphate => Farnesylfarnesylgeraniol + PPi + H+  (cytosol)

207. Glycerone phosphate phosphohydrolase (alkaline optimum), EC 3.1.3.1, 3.1.3.2
   H2O + Glycerone-phosphate => Phosphate + Glycerone  (cytosol)
   Genes: WP_270467212.1

208. FACOAL170(ISO), EC 6.2.1.3
   fa11 + ATP + CoA => PPi + AMP + fa11coa  (cytosol)
   Genes: WP_270467253.1 or WP_270393940.1

209. isoheptadecanoyl-1-acylglycerol-3-phosphate O-acyltransferase, EC 2.3.1.51
   fa11coa + 1-isoheptadecanoyl-sn-glycerol 3-phosphate => 1,2-diisoheptadecanoyl-sn-glycerol 3-phosphate + CoA + H+  (cytosol)
   Genes: WP_022014792.1

210. isoheptadecanoyl-phosphatidate cytidylyltransferase, EC 2.7.7.41
   CTP + 1,2-diisoheptadecanoyl-sn-glycerol 3-phosphate => PPi + H+ + CDP-1,2-diisoheptadecanoylglycerol  (cytosol)
   Genes: WP_022013435.1

211. isoheptadecanoyl-CDPdiacylglycerol-serine O-phosphatidyltransferase, EC 2.7.8.8
   CDP-1,2-diisoheptadecanoylglycerol + L-Serine => Diisoheptadecanoylphosphatidylserine + CMP + 2 H+  (cytosol)
   Genes: WP_055945970.1

212. isoheptadecanoyl-phosphatidylserine decarboxylase, EC 4.1.1.65
   2 H+ + Diisoheptadecanoylphosphatidylserine => Diisoheptadecanoylphosphatidylethanolamine + CO2  (cytosol)
   Genes: WP_055945973.1

213. isopentadecanoyl-lipoteichoic acid synthesis (n=24), linked, unsubstituted, EC 2.7.8.12
   Diglucosyl-1,2 diisopentadecanoylglycerol + 24 CDPglycerol <=> Isopentadecanoyllipoteichoic acid (n=24), linked, unsubstituted + 24 CMP + 24 H+  (cytosol)
   Genes: WP_055943930.1 or WP_270466946.1

214. Lysophospholipase L1 (2-acylglycerophosphoethanolamine, n-C18:0) (periplasm), EC 3.1.1.5
   H2O + H+ + L-2-Lysophosphatidylethanolamine => Glycerophosphoethanolamine + ocdca  (cytosol)
   Genes: WP_055946715.1

215. FACOAL150(ISO), EC 6.2.1.3
   fa3 + ATP + CoA => PPi + AMP + fa3coa  (cytosol)
   Genes: WP_270467253.1 or WP_270393940.1

216. isopentadecanoyl-1-acylglycerol-3-phosphate O-acyltransferase, EC 2.3.1.51
   fa3coa + 1-isopentadecanoyl-sn-glycerol 3-phosphate => 1,2-diisopentadecanoyl-sn-glycerol 3-phosphate + CoA + H+  (cytosol)
   Genes: WP_022014792.1

217. isopentadecanoyl-phosphatidate cytidylyltransferase, EC 2.7.7.41
   CTP + 1,2-diisopentadecanoyl-sn-glycerol 3-phosphate => PPi + H+ + CDP-1,2-diisopentadecanoylglycerol  (cytosol)
   Genes: WP_022013435.1

218. isopentadecanoyl-CDPdiacylglycerol-serine O-phosphatidyltransferase, EC 2.7.8.8
   L-Serine + CDP-1,2-diisopentadecanoylglycerol => CMP + 2 H+ + Diisopentadecanoylphosphatidylserine  (cytosol)
   Genes: WP_055945970.1

219. isopentadecanoyl-phosphatidylserine decarboxylase, EC 4.1.1.65
   Diisopentadecanoylphosphatidylserine + 2 H+ => Diisopentadecanoylphosphatidylethanolamine + CO2  (cytosol)
   Genes: WP_055945973.1

220. Lysophospholipase L2 (2-acylglycerophosphotidate, n-C14:1), EC 3.1.1.5
   2-tetradec-7-enoyl-sn-glycerol 3-phosphate + H2O => 2 H+ + Glycerol-3-phosphate + tetradecenoate  (cytosol)
   Genes: WP_055946715.1

221. murein D,D-endopeptidase (murein4px4px4p) (periplasm)
   three disacharide linked murein units (tetrapeptide crosslinked tetrapeptide (A2pm->D-ala) & tetrapeptide corsslinked tetrapeptide (A2pm->D-ala)) (middle of chain) + H2O <=> three disacharide linked murein units (tetrapeptide crosslinked tetrapeptide (A2pm->D-ala), one uncrosslinked tetrapaptide) (middle of chain)  (cytosol)
   Genes: WP_022014522.1 or WP_055942343.1 or WP_022013452.1 or WP_270467174.1 or WP_182431414.1

222. myristoyl-1-acylglycerol-3-phosphate O-acyltransferase, EC 2.3.1.51
   H+ + Myristoyl-CoA + 1-tetradecanoyl-sn-glycerol 3-phosphate => CoA + 1,2-ditetradecanoyl-sn-glycerol 3-phosphate  (cytosol)
   Genes: WP_022014792.1

223. myristoyl-lipoteichoic acid synthesis (n=24), linked, unsubstituted, EC 2.7.8.12
   Diglucosyl-1,2 dimyristoylglycerol + 24 CDPglycerol <=> Myristoyllipoteichoic acid (n=24), linked, unsubstituted + 24 CMP + 24 H+  (cytosol)
   Genes: WP_055943930.1 or WP_270466946.1

224. Undecaprenyl-diphospho-N-acetylmuramoyl-(N-acetylglucosamine)-, EC 6.3.1.2
   ATP + NH3 + Undecaprenyl-diphospho-N-acetylmuramoyl--N-acetylglucosamine-L-ala-D-glu-meso-2-6-diaminopimeloyl-D-ala-D-ala => Undecaprenyl-diphospho-N-acetylmuramoyl-(N-acetylglucosamine)-L-alanyl-D-glutaminyl-meso-2,6-diaminopimeloyl-D-alanyl-D-alanine + ADP + Phosphate + H+  (cytosol)
   Genes: WP_055942644.1

225. CDP-glycerol:poly(glycerophosphate) glycerophosphotransferase, EC 2.7.8.12
   N-Acetyl-beta-D-mannosaminyl-1,4-N-acetyl-D- glucosaminyldiphosphoundecaprenol + 45 CDPglycerol <=> 45 CMP + 45 H+ + Prenol-45n teichoic acid  (cytosol)
   Genes: WP_055943930.1 or WP_270466946.1

226. Poly(glycerol-phosphate) alpha-glucosyltransferase, EC 2.4.1.52
   45 UDP-glucose + Prenol-45n teichoic acid => 45 UDP + Prenol-45n teichoic acid-glucose substituted  (cytosol)

227. Maltodextrin phosphorylase (maltohexaose)
   Phosphate + Maltohexaose <=> Glucose-1-phosphate + Maltopentaose  (cytosol)
   Genes: WP_055944776.1 or WP_055945262.1 or WP_055941121.1

228. Maltodextrin phosphorylase (maltopentaose)
   Maltopentaose + Phosphate <=> Glucose-1-phosphate + Maltotetraose  (cytosol)
   Genes: WP_055944776.1 or WP_055945262.1 or WP_055941121.1

229. 1,4-alpha-glucan-branching enzyme
   Phosphate + Glycogen <=> Glucose-1-phosphate + glycogen(n-1)  (cytosol)
   Genes: WP_055944776.1 or WP_055945262.1 or WP_055941121.1

230. glycogen synthase (ADPGlc), EC 2.4.1.21
   glycogen(n-1) + ADPglucose <=> Glycogen + ADP  (cytosol)
   Genes: WP_055941165.1

231. 3-hydroxyacyl-[acyl-carrier-protein] dehydratase (n-C14:1), EC 4.2.1.61
   (R)-3-hydroxy-cis-myristol-7-eoyl-[acyl-carrier protein] <=> trans-3-cis-7-myristoleoyl-[acyl-carrier protein] + H2O  (cytosol)
   Genes: WP_022015166.1

232. palmitoyl-lipoteichoic acid synthesis (n=24), linked, unsubstituted, EC 2.7.8.12
   Diglucosyl-1,2 dipalmitoylglycerol + 24 CDPglycerol <=> Palmitoyllipoteichoic acid (n=24), linked, unsubstituted + 24 CMP + 24 H+  (cytosol)
   Genes: WP_055943930.1 or WP_270466946.1

233. hydrogen peroxide reductase (thioredoxin), EC 1.11.1.-
   H2O2 + trdrd => 2 H2O + trdox  (cytosol)
   Genes: WP_270467403.1 or WP_055943452.1

234. 4-amino-2-methyl-5-phosphomethylpyrimidine synthetase
   H2O + NAD + AIR <=> NADH + 2 Formate + 4 H+ + 4-Amino-5-phosphomethyl-2-methylpyrimidine  (cytosol)
   Genes: WP_022015433.1

235. polyphosphate kinase, EC 2.7.4.1
   ATP + PPi + H+ <=> ADP + Triphosphate  (cytosol)
   Genes: WP_055942882.1

236. adenylate kinase (Inorganic triphosphate)
   AMP + Triphosphate <=> ADP + PPi  (cytosol)
   Genes: WP_055945161.1

237. rxn42230_c0, EC 2.5.1.17
   Reduced-Flavoproteins + 2 Cbi(II) + 2 ATP <=> Oxidized-Flavoproteins + 3 H+ + 2 Triphosphate + 2 Adenosyl cobinamide  (cytosol)
   Genes: WP_270466474.1

238. (S)-2-Aceto-2-hydroxybutanoate pyruvate-lyase (carboxylating), EC 2.2.1.6
   2-Oxobutyrate + 2-Hydroxyethyl-ThPP <=> TPP + 2-Aceto-2-hydroxybutanoate  (cytosol)
   Genes: (WP_022014761.1 or WP_055942933.1) and (WP_055940865.1 or WP_270466960.1)

239. rxn04132
   5-Hydroxyisourate + H2O => CO2 + H+ + (R)-Allantoin  (cytosol)

240. rxn04133
   H2O + 5-Hydroxyisourate => Allantoin + CO2 + H+  (cytosol)

241. RXN-13329
   NH3 + Glyoxalate => H2O + Iminoglycine  (cytosol)

242. O-Succinylbenzoyl-CoA 1,4-dihydroxy-2-naphthoate-lyase, EC 4.1.3.36
   Succinylbenzoyl-CoA => CoA + 1-4-Dihydroxy-2-naphthoate  (cytosol)

243. rxn11511, EC 3.5.-.-
   H2O + Fructoselysine 6-phosphate => L-Lysine + H+ + D-glucose-6-phosphate  (cytosol)

244. stearoyl-UDP-glucosyltransferase (monoglucosyl)
   1,2-Diacyl-sn-glycerol dioctadecanoyl + UDP-glucose => Monoglucosyl-1,2 distearoylglycerol + UDP  (cytosol)

245. stearoyl-UDP-glucosyltransferase (diglucosyl)
   UDP-glucose + Monoglucosyl-1,2 distearoylglycerol => UDP + Diglucosyl-1,2 distearoylglycerol  (cytosol)

246. stearoyl-lipoteichoic acid synthesis (n=24), linked, unsubstituted, EC 2.7.8.12
   Diglucosyl-1,2 distearoylglycerol + 24 CDPglycerol <=> Stearoyllipoteichoic acid (n=24), linked, unsubstituted + 24 CMP + 24 H+  (cytosol)
   Genes: WP_055943930.1 or WP_270466946.1

247. stearoyl-lipoteichoic acid synthesis (n=24), linked, N-acetylglucosamine substituted, EC 2.7.8.-
   24 UDP-N-acetylglucosamine + Stearoyllipoteichoic acid (n=24), linked, unsubstituted => 24 UDP + Stearoyllipoteichoic acid (n=24), linked, N-acetyl-D-glucosamine  (cytosol)

248. stearoyl-lipoteichoic acid synthesis (n=24), linked, glucose substituted, EC 2.4.1.52
   24 UDP-glucose + Stearoyllipoteichoic acid (n=24), linked, unsubstituted => 24 UDP + Stearoyllipoteichoic acid (n=24), linked, glucose substituted  (cytosol)

249. diacylglycerol kinase (n-C18:0), EC 2.7.1.107
   ATP + 1,2-Diacyl-sn-glycerol dioctadecanoyl => ADP + 1,2-dioctadecanoyl-sn-glycerol 3-phosphate  (cytosol)

250. Adenosine 3',5'-bisphosphate 3'-phosphohydrolase, EC 3.1.3.7
   H2O + Adenosine 3-5-bisphosphate => Phosphate + AMP  (cytosol)

251. 4-amino-2-methyl-5-phosphomethylpyrimidine synthetase
   H2O + AIR => 2 Formate + 4 H+ + 4-Amino-5-phosphomethyl-2-methylpyrimidine  (cytosol)

252. RXN-7678
   NADP + Chlorophyll b => NADPH + O2 + 7(1)-Hydroxychlorophyll a  (cytosol)

253. biotin-carboxyl-carrier-protein:carbon-dioxide ligase (ADP-forming), EC 6.3.4.14
   H2CO3 + Holo-[carboxylase] + ATP => Carboxybiotin-carboxyl-carrier protein + ADP + Phosphate + H+  (cytosol)
   Genes: WP_022015165.1 and WP_055946033.1 and WP_055945777.1

254. Acetyl-CoA:carbon-dioxide ligase (ADP-forming), EC 6.4.1.2
   Acetyl-CoA + Carboxybiotin-carboxyl-carrier protein => Malonyl-CoA + Holo-[carboxylase]  (cytosol)
   Genes: (WP_055946207.1 or WP_022014794.1) and (WP_022014794.1 or WP_055945780.1)